Alternate Carbon and Nitrogen source, Dipeptide Metabolism in an organism or community that the file does not name
Subsystem of model_1 (rafaefarrukh/BSc_Thesis), a genome-scale metabolic model of an organism or community that the file does not name. It holds 18 reactions and 2 genes.
The model file names no subsystems; reactions are grouped by the subsystem or pathway that their identifiers have in BiGG, VMH, KEGG or MetaCyc, so a group may be only a fragment of its pathway.

reaction | equation | compartment | EC | gene rule | PMID
AMPTASEAH: Aminopeptidase  Ala His | L alaninylhistidine + H2O => L-Alanine + L-Histidine | cytosol | - | BHNFPM_03461 | -
AMPTASEAL: Aminopeptidase  Ala Leu | L alaninylleucine + H2O => L-Alanine + L-Leucine | cytosol | - | BHNFPM_03461 | -
LEULEULAPc: Hydrolysis of Leucylleucine in the small intestine for cellular uptake | H2O + Leucylleucine <=> 2 L-Leucine | cytosol | 3.4.13 | BHNFPM_03461 | -
AMPTASEAT: Aminopeptidase  Ala Thr | L alaninylthreonine + H2O => L-Alanine + L-Threonine | cytosol | - | BHNFPM_03461 | -
AMPTASEATRP: Aminopeptidase  Ala Trp | L alaninyltryptophan + H2O => L-Alanine + L-Tryptophan | cytosol | - | BHNFPM_03461 | -
AMPTASEGGLN: Aminopeptidase  Gly Gln | L glycinylglutamine + H2O => L-Glutamine + Glycine | cytosol | - | BHNFPM_03461 | -
AMPTASEGGLU: Aminopeptidase  Gly Glu | L glycinylglutamate + H2O => L-Glutamate + Glycine | cytosol | - | BHNFPM_03461 | -
AMPTASEGM: Aminopeptidase  Gly Met | L Glycinylmethionine + H2O => Glycine + L-Methionine | cytosol | - | BHNFPM_03461 | -
AMPTASEGS: Aminopeptidase  Gly Ser | L glycinylserine + H2O => Glycine + L-Serine | cytosol | - | BHNFPM_03461 | -
AMPTASEHG: Aminopeptidase  His Gly | H2O + L histidinylglycine => Glycine + L-Histidine | cytosol | - | BHNFPM_03461 | -
AMPTASEHH: Aminopeptidase  His His | H2O + L histidinylhistidine => 2 L-Histidine | cytosol | - | BHNFPM_03461 | -
BALAMDAH: Beta Alaninamide amidohydrolase | Beta Alaninamide + H2O => Beta-Alanine + Ammonium | cytosol | - | BHNFPM_02380 | -
DALAALAD: Beta alanine L alanine dipeptidase | Beta alanylL alanine + H2O => D-Alanine + L-Alanine | cytosol | - | BHNFPM_02380 | -
DALADALAD: Beta alanine beta alanine dipeptidase | Beta alanyl beta alanine + H2O => 2 D-Alanine | cytosol | - | BHNFPM_02380 | -
DALAGLYD: Beta alanine L glycine dipeptidase | Beta alanylL glycine + H2O => D-Alanine + Glycine | cytosol | - | BHNFPM_02380 | -
DALALEUD: Beta alanine L leucine dipeptidase | Beta alanylL leucine + H2O => D-Alanine + L-Leucine | cytosol | - | BHNFPM_02380 | -
GLYGLYCNc: Hydrolysis of glycylycine for uptake | Glycylglycine + H2O => 2 Glycine | cytosol | - | BHNFPM_03461 | -
GLYPHEHYc: Hydrolysis of glycylphenylalanine | Glycylphenylalanine + H2O => Glycine + L-Phenylalanine | cytosol | 3.4.11.2 | BHNFPM_03461 | -